Starch and sucrose metabolism in Salmonella enterica subsp enterica serovar Gallinarum pullorum str RKS5078
Subsystem of AGORA2 Salmonella enterica subsp enterica serovar Gallinarum pullorum str RKS5078, a genome-scale metabolic model of Salmonella enterica subsp enterica serovar Gallinarum pullorum str RKS5078, version 2.01. It holds 19 reactions and 12 genes.

- Maltose + maltotriose => D-glucose + Maltotetraose in the cytosol. Amylomaltase (maltotriose) (EC 2.4.1.25), encoded by SPUL_RS19765. MetaNetX MNXR94163.
- Water + alpha-Methyl-D-glucoside <=> D-glucose + methanol in the cytosol. beta-glucosidase (methyl-alpha-D-glucoside) (EC 3.2.1.21), encoded by SPUL_RS18450. MetaNetX MNXR94312.
- Water + beta-Methylglucoside <=> D-glucose + methanol in the cytosol. beta-glucosidase (EC 3.2.1.21), encoded by SPUL_RS18450. MetaNetX MNXR94313.
- Maltose + Maltotetraose => D-glucose + maltopentaose in the cytosol. Amylomaltase (maltotetraose) (EC 2.4.1.25), encoded by SPUL_RS19765. MetaNetX MNXR94164.
- Maltose + maltopentaose => D-glucose + Maltohexaose in the cytosol. Amylomaltase (maltopentaose) (EC 2.4.1.25), encoded by SPUL_RS19765. MetaNetX MNXR94165.
- Maltose + Maltohexaose => D-glucose + maltoheptaose in the cytosol. Amylomaltase (maltohexaose) (EC 2.4.1.25), encoded by SPUL_RS19765. MetaNetX MNXR94166.
- maltoheptaose + hydrogenphosphate <=> D-Glucose 1-phosphate + Maltohexaose in the cytosol. Maltodextrin phosphorylase (maltoheptaose) (EC 2.4.1.1), encoded by SPUL_RS19760. MetaNetX MNXR39736.
- CTP + D-Glucose 1-phosphate + proton <=> CDPglucose + Diphosphate in the cytosol. Glucose-1-phosphate cytidylyltransferase (EC 2.7.7.33), encoded by SPUL_RS03840. MetaNetX MNXR71287.
- maltopentaose + hydrogenphosphate <=> D-Glucose 1-phosphate + Maltotetraose in the cytosol. Maltodextrin phosphorylase (maltopentaose) (EC 2.4.1.1), encoded by SPUL_RS19760. MetaNetX MNXR83380.
- Maltohexaose + hydrogenphosphate <=> D-Glucose 1-phosphate + maltopentaose in the cytosol. Maltodextrin phosphorylase (maltohexaose) (EC 2.4.1.1), encoded by SPUL_RS19760. MetaNetX MNXR39735.
- cellobiose + Water => 2 D-glucose in the cytosol. 1,4-beta-D-Glucan glucohydrolase (EC 3.2.1.21), encoded by SPUL_RS18450. MetaNetX MNXR6106.
- Glycogen + hydrogenphosphate => D-Glucose 1-phosphate in the cytosol. glycogen phosphorylase, encoded by SPUL_RS19760 or SPUL_RS19665. MetaNetX MNXR93939.
- Water + Maltose => 2 D-glucose in the cytosol. Alpha-Glucosidase (EC 3.2.1.20), encoded by SPUL_RS12395. KEGG R00028; MetaNetX MNXR101350.
- Water + Maltose 6-phosphate => D-Glucose 6-phosphate + D-glucose in the cytosol. maltose-6-phosphate hydrolase (EC 3.2.1.122), no gene assigned. MetaNetX MNXR93691.
- D-Glucose 6-phosphate + UDPglucose => proton + alpha,alpha-Trehalose 6-phosphate + UDP in the cytosol. alpha,alpha-trehalose-phosphate synthase (UDP-forming) (EC 2.4.1.15), encoded by SPUL_RS08785. MetaNetX MNXR69996.
- Water + alpha,alpha-Trehalose 6-phosphate => hydrogenphosphate + Trehalose in the cytosol. trehalose-phosphatase (EC 3.1.3.12), encoded by SPUL_RS08790. MetaNetX MNXR5121.
- Water + Trehalose => 2 D-glucose in the cytosol. Alpha, Alpha-Trehalase (EC 3.2.1.28), encoded by SPUL_RS07790 or SPUL_RS19325. KEGG R06103; MetaNetX MNXR95163.
- Acetyl-CoA + Maltose <=> Acetyl-maltose + Coenzyme A in the cytosol. maltose O-acetyltransferase (EC 2.3.1.79), encoded by SPUL_RS12045. MetaNetX MNXR3392.
- Water + UDPglucose => D-Glucose 1-phosphate + 2 proton + UMP in the cytosol. UDPglucose Pyrophosphohydrolase (EC 3.6.1.45, 3.6.1.8, 3.6.1.9), encoded by SPUL_RS11935. KEGG R00287; MetaNetX MNXR105070.